# Sulfur metabolism - Aggregatibacter actinomycetemcomitans HK1651
KEGG pathway aah00920
Organism: Aggregatibacter actinomycetemcomitans HK1651 (Prokaryotes > Bacteria > other Gammaproteobacteria > Aggregatibacter)
Projected from a reference pathway through KEGG orthologs, so not all of it need apply to this organism.
Class: Metabolism > Energy metabolism

[Cysteine biosynthesis, serine => cysteine (module M00021, complete in this genome)]
(1) L-Serine => O-Acetyl-L-serine. L-Serine + Acetyl-CoA <=> O-Acetyl-L-serine + CoA (R00586, EC 2.3.1.30). Catalysed by serine O-acetyltransferase: CF65_01502.
(2) O-Acetyl-L-serine + Hydrogen sulfide => L-Cysteine. O-Acetyl-L-serine + Hydrogen sulfide <=> L-Cysteine + Acetate (R00897, EC 2.5.1.47). Catalysed by cysteine synthase: CF65_02412.

[Further reactions]
3'-Phosphoadenylyl sulfate => Adenylyl sulfate. 3'-Phosphoadenylyl sulfate + H2O <=> Adenylyl sulfate + Orthophosphate (R00508, EC 3.1.3.7). Catalysed by 3'(2'), 5'-bisphosphate nucleotidase: CF65_01166.
O-Succinyl-L-homoserine + Hydrogen sulfide => Succinate + L-Homocysteine. O-Succinyl-L-homoserine + Hydrogen sulfide <=> L-Homocysteine + Succinate (R01288, EC 2.5.1.48). Catalysed by cystathionine gamma-synthase: CF65_02917.
Dimethyl sulfoxide => Dimethyl sulfide. Dimethyl sulfide + Menaquinone + H2O <=> Dimethyl sulfoxide + Menaquinol (R09501, EC 1.8.5.3). Catalysed by anaerobic dimethyl sulfoxide reductase subunit A: CF65_01137; anaerobic dimethyl sulfoxide reductase subunit B: CF65_01138; anaerobic dimethyl sulfoxide reductase subunit C: CF65_01140.
Thiosulfate => Sulfite. Thiosulfate + Cyanide ion <=> Sulfite + Thiocyanate (R01931, EC 2.8.1.1). Catalysed by thiosulfate sulfurtransferase: CF65_00581.
L-Homoserine => O-Succinyl-L-homoserine. Succinyl-CoA + L-Homoserine <=> CoA + O-Succinyl-L-homoserine (R01777, EC 2.3.1.46). Catalysed by homoserine O-acetyltransferase/O-succinyltransferase: CF65_02004.

[Modules complete in this genome]
Cysteine biosynthesis, serine => cysteine (M00021)
